Latilactobacillus_curvatus_ELA214060_testmultiplegenomes (TheMEMOLab/SalmonMicrobialGenomeAtlas_SMGA): Vitamin B12 metabolism
Organism: Latilactobacillus curvatus
7 reactions and 1 gene.

1. Cobinamide adenyltransferase (CBIAT), EC 2.5.1.17
   ATP + Cobinamide + proton <=> Adenosyl cobinamide + triphosphate(5-)  (cytosol)
   Genes: Latilactobacillus_curvatus_ELA214060__testmultiplegenomes.RAST.CDS.1241

2. Adenosyl cobinamide kinase (ADOCBIK), EC 2.7.1.156
   Adenosyl cobinamide + ATP => Adenosyl cobinamide phosphate + ADP + proton  (cytosol)

3. Adenosyl cobinamide phosphate guanyltransferase (ACBIPGT), EC 2.7.7.62
   Adenosyl cobinamide phosphate + GTP + proton => Adenosine-GDP-cobinamide + Diphosphate  (cytosol)

4. Adenosylcobalamin 5-phosphate synthase (ADOCBLS), EC 2.7.8.26
   Adenosine-GDP-cobinamide + N1-(alpha-D-ribosyl)-5,6-dimethylbenzimidazole => Adenosylcobalamin + GMP + proton  (cytosol)

5. cob(I)alamin adenosyltransferase (CBLAT), EC 2.5.1.17
   ATP + Cob(I)alamin + proton <=> Adenosylcobalamin + triphosphate(5-)  (cytosol)
   Genes: Latilactobacillus_curvatus_ELA214060__testmultiplegenomes.RAST.CDS.1241

6. cob(I)yrinic acid a,c-diamide adenosyltransferase (CYRDAAT), EC 2.5.1.17
   ATP + Cob(I)yrinate a,c diamide + proton => Adenosyl cobyrinate diamide + triphosphate(5-)  (cytosol)
   Genes: Latilactobacillus_curvatus_ELA214060__testmultiplegenomes.RAST.CDS.1241

7. alpha-ribazole 5-phosphate phosphatase (RZ5PP), EC 3.1.3.73
   N1-(5-Phospho-alpha-D-ribosyl)-5,6-dimethylbenzimidazole + Water => hydrogenphosphate + N1-(alpha-D-ribosyl)-5,6-dimethylbenzimidazole  (cytosol)